Mismatch repair - Candidatus Karelsulcia muelleri PSPU
KEGG pathway smup03430
Organism: Candidatus Karelsulcia muelleri PSPU (Prokaryotes > Bacteria > Bacteroidota > Karelsulcia)
Projected from a reference pathway through KEGG orthologs, so not all of it need apply to this organism.
Class: Genetic Information Processing > Replication and repair

DNA mismatch repair (MMR) is a highly conserved biological pathway that plays a key role in maintaining genomic stability. MMR corrects DNA mismatches generated during DNA replication, thereby preventing mutations from becoming permanent in dividing cells. MMR also suppresses homologous recombination and was recently shown to play a role in DNA damage signaling. Defects in MMR are associated with genome-wide instability, predisposition to certain types of cancer including HNPCC, resistance to certain chemotherapeutic agents, and abnormalities in meiosis and sterility in mammalian systems. The Escherichia coli MMR pathway has been extensively studied and is well characterized. In E. coli, the mismatch-activated MutS-MutL-ATP complex licenses MutH to incise the nearest unmethylated GATC sequence. UvrD and an exonuclease generate a gap. This gap is filled by pol III and DNA ligase. The GATC sites are then methylated by Dam. Several human MMR proteins have been identified based on their homology to E. coli MMR proteins. These include human homologs of MutS and MutL. Although E. coli MutS and MutL proteins are homodimers, human MutS and MutL homologs are heterodimers. The role of hemimethylated dGATC sites as a signal for strand discrimination is not conserved from E. coli to human. Human MMR is presumed to be nick-directed in vivo, and is thought to discriminate daughter and template strands using a strand-specific nick.

## Genes
- mutS (SMPSPU_100): DNA mismatch repair protein MutS [K03555]
- mutL (SMPSPU_270): DNA mismatch repair protein MutL [K03572]
- uvrD (SMPSPU_126): DNA helicase II [K03657; EC 5.6.2.4]
- dnaE (SMPSPU_128): DNA polymerase III subunit alpha [K02337; EC 2.7.7.7]
- dnaN (SMPSPU_005): DNA polymerase III subunit beta [K02338; EC 2.7.7.7]
- dnaX (SMPSPU_096): DNA polymerase III subunit gamma [K02343; EC 2.7.7.7]
- holA (SMPSPU_280): DNA polymerase III subunit delta [K02340; EC 2.7.7.7]
- holB (SMPSPU_025): DNA polymerase III delta' subunit [K02341; EC 2.7.7.7]
